bigg_iAF692-sbml3 (dengxiao01/model_contorl): Coenzyme M Biosynthesis
Organism: Methanosarcina barkeri str. Fusaro
6 reactions and 2 genes.
The model file names no subsystems; reactions are grouped by the subsystem or pathway that their identifiers have in BiGG, VMH, KEGG or MetaCyc, so a group may be only a fragment of its pathway.

reaction | equation | compartment | EC | gene rule | PMID
mnxr103259c3 | sulfite + phosphoenolpyruvate -> L-sulfolactyl phosphate | cytoplasm | - | - | -
mnxr103258c3 | L-sulfolactyl phosphate + H2O -> (S)-3-sulfolactate + phosphate | cytoplasm | - | Mbar_A0511 | -
mnxr104480c3 | H(+) + 3-sulfopyruvate -> CO2 + sulfoacetaldehyde | cytoplasm | 4.1.1.79 | Mbar_A3542 | -
mnxr104455c3 | H(+) + sulfoacetaldehyde + L-cysteine -> 2-sulfomethyl-L-thioproline + H2O | cytoplasm | - | - | -
mnxr104308c3 | NADH + 2-sulfomethyl-L-thioproline -> sulfoethylcysteine + NAD(+) | cytoplasm | - | - | -
mnxr96847c3 | sulfoethylcysteine + H2O -> pyruvate + coenzyme M + NH4(+) | cytoplasm | - | - | -